Cardiolipin Biosynthesis CL(14:0/18:1(9Z)/18:4(6Z,9Z,12Z,15Z)/22:6(4Z,7Z,10Z,13Z,16Z,19Z)) (SMP0200946)

Organism: Homo sapiens
Category: Metabolic

Summary
Cardiolipin (CL) is an important component of the inner mitochondrial membrane where it constitutes about 20% of the total lipid composition. It is essential for the optimal function of numerous enzymes that are involved in mitochondrial energy metabolism (Wikipedia). Cardiolipin biosynthesis occurs mainly in the mitochondria, but there also exists an alternative synthesis route for CDP-diacylglycerol that takes place in the endoplasmic reticulum. This second route may supplement this pathway. All membrane-localized enzymes are coloured dark green in the image. First, dihydroxyacetone phosphate (or glycerone phosphate) from glycolysis is used by the cytosolic enzyme glycerol-3-phosphate dehydrogenase [NAD(+)] to synthesize sn-glycerol 3-phosphate. Second, the mitochondrial outer membrane enzyme glycerol-3-phosphate acyltransferase esterifies an acyl-group to the sn-1 position of sn-glycerol 3-phosphate to form 1-acyl-sn-glycerol 3-phosphate (lysophosphatidic acid or LPA). Third, the enzyme 1-acyl-sn-glycerol-3-phosphate acyltransferase converts LPA into phosphatidic acid (PA or 1,2-diacyl-sn-glycerol 3-phosphate) by esterifying an acyl-group to the sn-2 position of the glycerol backbone. PA is then transferred to the inner mitochondrial membrane to continue cardiolipin synthesis. Fourth, magnesium-dependent phosphatidate cytidylyltransferase catalyzes the conversion of PA into CDP-diacylglycerol. Fifth, CDP-diacylglycerol--glycerol-3-phosphate 3-phosphatidyltransferase synthesizes phosphatidylglycerophosphate (PGP). Sixth, phosphatidylglycerophosphatase and protein-tyrosine phosphatase dephosphorylates PGP to form phosphatidylglycerol (PG). Last, cardiolipin synthase catalyzes the synthesis of cardiolipin by transferring a phosphatidyl group from a second CDP-diacylglycerol to PG. It requires a divalent metal cation cofactor.

Reactions among these elements
1. Dihydroxyacetone phosphate + NADH => Glycerol 3-phosphate + NAD; enzyme: Glycerol-3-phosphate dehydrogenase [NAD(+)], cytoplasmic (GPD1)
2. CDP-DG(14:0/18:1(9Z)) + Glycerol 3-phosphate => PGP(14:0/18:1(9Z)) + Cytidine monophosphate; enzyme: CDP-diacylglycerol--glycerol-3-phosphate 3-phosphatidyltransferase, mitochondrial
3. Tetradecanoyl-CoA  + Glycerol 3-phosphate => Coenzyme A + LysoPA(14:0/0:0); enzyme: Glycerol-3-phosphate acyltransferase (GPAM), glycerol-3-phosphate acyltransferase
4. LysoPA(14:0/0:0) + Oleoyl-CoA => Coenzyme A + PA(14:0/18:1(9Z)); enzyme: 1-Acyl-sn-glycerol-3-phosphate acyltransferase epsilon

Proteins
Glycerol-3-phosphate dehydrogenase [NAD(+)], cytoplasmic (GPD1, P21695); 1-Acyl-sn-glycerol-3-phosphate acyltransferase epsilon (AGPAT5, Q9NUQ2); Phosphatidate cytidylyltransferase 2 (CDS2, O95674); CDP-diacylglycerol--glycerol-3-phosphate 3-phosphatidyltransferase, mitochondrial (PGS1, Q32NB8); Phosphatidylglycerophosphatase and protein-tyrosine phosphatase 1 (PTPMT1, Q8WUK0); Cardiolipin synthase (CRLS1, Q9UJA2); Glycerol-3-phosphate acyltransferase

Genes in the diagram
GPAM

Metabolites
CDP-DG(14:0/18:1(9Z)); Coenzyme A; Cytidine monophosphate; Cytidine triphosphate; Dihydroxyacetone phosphate; Glycerol 3-phosphate; Hydrogen Ion; LysoPA(14:0/0:0); NAD; NADH; Oleoyl-CoA; PA(14:0/18:1(9Z)); PG(16:0/16:0); PGP(14:0/18:1(9Z)); Phosphate; Pyrophosphate; Tetradecanoyl-CoA ; Water

References
PMID 16678169, PMID 21173190, PMID 22409430, PMID 16460752, PMID 24549054, PMID 7772607, PMID 14702039, PMID 17974005